Pathway: Biosynthesis of amino acids - Planococcus glaciei CNCTC7660
KEGG pathway pgla01230
Organism: Planococcus glaciei CNCTC7660
The steps and any description are KEGG's general ones. This genome's genes are matched to them by orthology.
Only part of this genome's gene assignments is listed here.
Class: Pathway map

[Reactions]
- L-Cystathionine => L-Homocysteine. L-Cystathionine + H2O <=> L-Homocysteine + Ammonia + Pyruvate (R01286, EC 4.4.1.13). Catalysed by cysteine-S-conjugate beta-lyase: metC (HF394_01710).
- Phosphoenolpyruvate => Pyruvate. ATP + Pyruvate <=> ADP + Phosphoenolpyruvate (R00200, EC 2.7.1.40). Catalysed by pyruvate kinase: pyk (HF394_14285).
- L-Threonine => 2-Oxobutanoate. L-Threonine <=> 2-Oxobutanoate + Ammonia (R00996, EC 4.3.1.19). Catalysed by threonine dehydratase: ilvA (HF394_11530).
- D-Ribulose 5-phosphate + Formaldehyde <=> D-arabino-Hex-3-ulose 6-phosphate (R05338, EC 4.1.2.43). Catalysed by 3-hexulose-6-phosphate synthase: hxlA (HF394_18245).
- Isocitrate => 2-Oxoglutarate. Isocitrate + NADP+ <=> 2-Oxoglutarate + CO2 + NADPH + H+ (R00267, EC 1.1.1.42). Catalysed by isocitrate dehydrogenase: icd (HF394_14300).
- Pyruvate => Oxaloacetate. ATP + Pyruvate + HCO3- <=> ADP + Orthophosphate + Oxaloacetate (R00344, EC 6.4.1.1). Catalysed by pyruvate carboxylase: pyc (HF394_00740).
- L-Serine => Pyruvate. L-Serine <=> Pyruvate + Ammonia (R00220, EC 4.3.1.19). Catalysed by threonine dehydratase: ilvA.

[Modules complete in this genome]
- Formaldehyde assimilation, ribulose monophosphate pathway (M00345)
- Isoleucine biosynthesis, threonine => 2-oxobutanoate => isoleucine (M00570)
